Cardiolipin Biosynthesis CL(i-12:0/a-13:0/a-21:0/i-22:0) (SMP0049534, PW050442)

Organism: Homo sapiens
Category: Disease

Description
Cardiolipin (CL) is an important component of the inner mitochondrial membrane where it constitutes about 20% of the total lipid composition. It is essential for the optimal function of numerous enzymes that are involved in mitochondrial energy metabolism. (Wikipedia) Cardiolipin biosynthesis occurs mainly in the mitochondria, but there also exists an alternative synthesis route for CDP-diacylglycerol that takes place in the endoplasmic reticulum. This second route may supplement this pathway. All membrane-localized enzymes are coloured dark green in the image. First, dihydroxyacetone phosphate (or glycerone phosphate) from glycolysis is used by the cytosolic enzyme glycerol-3-phosphate dehydrogenase [NAD(+)] to synthesize sn-glycerol 3-phosphate. Second, the mitochondrial outer membrane enzyme glycerol-3-phosphate acyltransferase esterifies an acyl-group to the sn-1 position of sn-glycerol 3-phosphate to form 1-acyl-sn-glycerol 3-phosphate (lysophosphatidic acid or LPA). Third, the enzyme 1-acyl-sn-glycerol-3-phosphate acyltransferase converts LPA into phosphatidic acid (PA or 1,2-diacyl-sn-glycerol 3-phosphate) by esterifying an acyl-group to the sn-2 position of the glycerol backbone. PA is then transferred to the inner mitochondrial membrane to continue cardiolipin synthesis. Fourth, magnesium-dependent phosphatidate cytidylyltransferase catalyzes the conversion of PA into CDP-diacylglycerol. Fifth, CDP-diacylglycerol--glycerol-3-phosphate 3-phosphatidyltransferase synthesizes phosphatidylglycerophosphate (PGP). Sixth, phosphatidylglycerophosphatase and protein-tyrosine phosphatase dephosphorylates PGP to form phosphatidylglycerol (PG). Last, cardiolipin synthase catalyzes the synthesis of cardiolipin by transferring a phosphatidyl group from a second CDP-diacylglycerol to PG. It requires a divalent metal cation cofactor. Newly synthesized cardiolipins undergo remodeling, a process carried out by the enzyme tafazzin. A mutated tafazzin gene disrupts this post-synthetic remodeling and causes Barth syndrome (BTHS), an X-linked human disease (PMID: 16973164). BTHS patients seem to lack acyl specificity and consequently, many potential cardiolipin species can exist (PMID: 16226238).

Steps
1. NADH + Dihydroxyacetone phosphate + Hydrogen Ion => NAD + Glycerol 3-phosphate; catalysed by Glycerol-3-phosphate dehydrogenase [NAD(+)], cytoplasmic (GPD1)
2. Isododecanoyl-CoA + Glycerol 3-phosphate => Coenzyme A + LPA(i-12:0/0:0); catalysed by Glycerol-3-phosphate acyltransferase 1, mitochondrial (GPAM)
3. LPA(i-12:0/0:0) + Anteisotridecanoyl-CoA => Coenzyme A + PA(i-12:0/a-13:0); catalysed by 1-acyl-sn-glycerol-3-phosphate acyltransferase epsilon (AGPAT5)
4. Cytidine triphosphate + PA(i-12:0/a-13:0) => CDP-DG(i-12:0/a-13:0) + Pyrophosphate; catalysed by Phosphatidate cytidylyltransferase 2 (CDS2); EC 2.7.7.41
5. CDP-DG(i-12:0/a-13:0) + Glycerol 3-phosphate => Cytidine monophosphate + PGP(i-12:0/a-13:0); catalysed by CDP-diacylglycerol--glycerol-3-phosphate 3-phosphatidyltransferase, mitochondrial (PGS1); EC 2.7.8.5
6. Water + PGP(i-12:0/a-13:0) => PG(i-12:0/a-13:0) + Phosphate; catalysed by Phosphatidylglycerophosphatase and protein-tyrosine phosphatase 1 (PTPMT1)
7. CDP-DG(a-21:0/i-22:0) + PG(i-12:0/a-13:0) => Cytidine monophosphate + CL(i-12:0/a-13:0/a-21:0/i-22:0); catalysed by Cardiolipin synthase (CRLS1)

Linked pathways
Glycolysis via Dihydroxyacetone phosphate

Proteins
Phosphatidate cytidylyltransferase 2 (CDS2, O95674); Cardiolipin synthase (CRLS1, Q9UJA2); CDP-diacylglycerol--glycerol-3-phosphate 3-phosphatidyltransferase, mitochondrial (PGS1, Q32NB8); Glycerol-3-phosphate acyltransferase 1, mitochondrial (GPAM, Q9HCL2); Glycerol-3-phosphate dehydrogenase [NAD(+)], cytoplasmic (GPD1, P21695); Phosphatidylglycerophosphatase and protein-tyrosine phosphatase 1 (PTPMT1, Q8WUK0); 1-acyl-sn-glycerol-3-phosphate acyltransferase epsilon (AGPAT5, Q9NUQ2)

Metabolites
Anteisotridecanoyl-CoA; CDP-DG(a-21:0/i-22:0); CDP-DG(i-12:0/a-13:0); CL(i-12:0/a-13:0/a-21:0/i-22:0); Coenzyme A; Cytidine monophosphate; Cytidine triphosphate; Dihydroxyacetone phosphate; Glycerol 3-phosphate; Hydrogen Ion; Isododecanoyl-CoA; LPA(i-12:0/0:0); NAD; NADH; PA(i-12:0/a-13:0); PG(i-12:0/a-13:0); PGP(i-12:0/a-13:0); Phosphate; Pyrophosphate; Water

References
PMID 16678169, PMID 21173190, PMID 22409430, PMID 18238778, PMID 16460752, PMID 24549054, PMID 7772607, PMID 14702039, PMID 17974005